Glutamate metabolism in Salmonella enterica subsp enterica serovar Gallinarum str 287 91
Subsystem of AGORA2 Salmonella enterica subsp enterica serovar Gallinarum str 287 91, a genome-scale metabolic model of Salmonella enterica subsp enterica serovar Gallinarum str 287 91, version 2.01. It holds 12 reactions and 19 genes.

reaction | equation | compartment | EC | gene rule | PMID
D-Glutamate hydro-lyase (cyclizing) | D-Glutamate ⇌ 5-Oxo-D-proline + H2O | cytosol | - | SG_RS13295 | -
glutamate racemase | D-Glutamate ⇌ L-glutamate | cytosol | 5.1.1.3 | 550538.5.3481.peg | -
L-Alanine Transaminase | 2-Oxoglutarate + L-alanine ⇌ L-glutamate + Pyruvate | cytosol | 2.6.1.2 | 550538.5.2501.peg | -
ATP:L-glutamate 1-phosphotransferase | ATP + L-glutamate + H+ ⇌ ADP + L-Glutamyl 1-phosphate | cytosol | - | WP_000111274.1 or SG_RS14915 | -
Glutamine Synthetase | ATP + L-glutamate + Ammonium → ADP + L-glutamine + H+ + phosphate | cytosol | 6.3.1.2 | 550538.5.3622_18.peg | -
glutaminase | L-glutamine + H2O → L-glutamate + Ammonium | cytosol | 1.4.1.13, 1.4.7.1, 3.5.1.2, 3.5.1.38, 4.3.3.6, 6.3.4.2, 6.3.5.2, 6.3.5.4, 6.3.5.5 | 550538.5.1693.peg | -
Glutamate Decarboxylase | L-glutamate + H+ → 4-Aminobutanoate + CO2 | cytosol | 4.1.1.15 | WP_000978691.1 or WP_001278576.1 | -
glutamate dehydrogenase (NADP) | L-glutamate + H2O + NADP+ ⇌ 2-Oxoglutarate + H+ + NADPH + Ammonium | cytosol | 1.4.1.4 | 550538.5.1931_8.peg or 550538.5.1932_8.peg | -
L-Glutamate:NADP+ oxidoreductase (transaminating) | 2 L-glutamate + NADP+ ⇌ 2-Oxoglutarate + L-glutamine + H+ + NADPH | cytosol | 1.4.1.13 | (SG_RS16225 or SG_RS12625 or SG_RS13350) and SG_RS16220 | -
glutamate synthase (NADH2) | 2-Oxoglutarate + L-glutamine + H+ + NADH → 2 L-glutamate + NAD+ | cytosol | 1.4.1.13 | 550538.5.2658_2.peg or 550538.5.3414_1.peg or 550538.5.3415_2.peg | -
1-pyrroline-5-carboxylate dehydrogenase | 1-Pyrroline-5-carboxylate + 2 H2O + NAD+ → L-glutamate + H+ + NADH | cytosol | 1.5.1.12 | SG_RS05130 | -
1-pyrroline-5-carboxylate dehydrogenase | L-Glutamate 5-semialdehyde + H2O + NAD+ → L-glutamate + 2 H+ + NADH | cytosol | 1.5.1.12 | SG_RS05130 | -

Genes: 550538.5.2501.peg, WP_000111274.1, SG_RS14915, 550538.5.3622_18.peg, WP_000978691.1, WP_001278576.1, 550538.5.1931_8.peg, 550538.5.1932_8.peg, SG_RS13295, 550538.5.1693.peg, SG_RS16225, SG_RS12625, SG_RS13350, SG_RS16220, 550538.5.3481.peg, 550538.5.2658_2.peg, 550538.5.3414_1.peg, 550538.5.3415_2.peg, SG_RS05130